One subsystem of SRR9220361.asm1 (Gibbons-Lab/2021_microbiome_course_data), a genome-scale metabolic model of an organism or community that the file does not name: 7 reactions and 1 gene.
The model file names no subsystems; reactions are grouped by the subsystem or pathway that their identifiers have in BiGG, VMH, KEGG or MetaCyc, so a group may be only a fragment of its pathway.

1. 4 Aminobenzoate mitochondrial transport via diffusion
   4-Aminobenzoate [cytosol] <=> 4-Aminobenzoate [extracellular space]

2. Acetamide transport, extracellular
   Acetamide [extracellular space] => Acetamide [cytosol]

3. Release of biotin across the basolatral membrane
   Biotin [cytosol] <=> Biotin [extracellular space]
   Genes: k141_196_68

4. DH23t
   2,3-Dihydroxybenzoate [cytosol] + H+ [cytosol] => 2,3-dihydroxybenzoate [extracellular space]

5. IBTOLt
   Isobutanol [cytosol] => Isobutanol [extracellular space]

6. IVALt
   Isovalerate [cytosol] => Isovalerate [extracellular space]

7. Thiamine transprot (passive - red blood cell)
   Thiamin [extracellular space] <=> Thiamin [cytosol]

Subsystem: Transport of unknown mechanism